Vitamins and Cofactor Biosynthesis in Comamonas aquatica CJG
Subsystem of EMBL GEMs Comamonas aquatica CJG, a genome-scale metabolic model of Comamonas aquatica CJG. It holds 6 reactions and 4 genes.
The model file names no subsystems; reactions are grouped by the subsystem or pathway that their identifiers have in BiGG, VMH, KEGG or MetaCyc, so a group may be only a fragment of its pathway.

1. Acyl Carrier Protein Synthase, EC 3.6.1.-
   CoA + H2O → 2 H+ + Pantetheine 4'-phosphate + Adenosine 3',5'-bisphosphate  (cytosol)
   Genes: WP_045267375.1

2. Hydroxymethylpyrimidine kinase (CTP)
   4-Amino-5-hydroxymethyl-2-methylpyrimidine + CTP → 4-Amino-2-methyl-5-phosphomethylpyrimidine + CDP + H+  (cytosol)
   Genes: WP_045267013.1

3. Hydroxymethylpyrimidine kinase (UTP)
   4-Amino-5-hydroxymethyl-2-methylpyrimidine + UTP → 4-Amino-2-methyl-5-phosphomethylpyrimidine + H+ + UDP  (cytosol)
   Genes: WP_045267013.1

4. Hydroxymethylpyrimidine kinase (GTP)
   4-Amino-5-hydroxymethyl-2-methylpyrimidine + GTP → 4-Amino-2-methyl-5-phosphomethylpyrimidine + GDP + H+  (cytosol)
   Genes: WP_045267013.1

5. 2C-methyl-D-erythritol 2,4 cyclodiphosphate dehydratase
   2-C-methyl-D-erythritol 2,4-cyclodiphosphate + H+ + Ferredoxin (reduced form 4:2) → 1-hydroxy-2-methyl-2-(E)-butenyl 4-diphosphate + H2O + Ferredoxin (oxidized form 4:2)  (cytosol)
   Genes: ispG [WP_045267103_1]

6. Phosphopantothenate-cysteine ligase, EC 6.3.2.5
   D-4'-Phosphopantothenate + CTP + L-Cysteine → N-((R)-4-Phosphopantothenoyl)-L-cysteine + CDP + H+ + Phosphate  (cytosol)
   Genes: WP_045266372.1